Biotin metabolism in Fusobacterium periodonticum 1 1 41FAA
Subsystem of AGORA2 Fusobacterium periodonticum 1 1 41FAA, a genome-scale metabolic model of Fusobacterium periodonticum 1 1 41FAA, version 2.01. It holds 17 reactions and 7 genes.

- L-alanine + H+ + Pimeloyl-CoA ⇌ 8-Amino-7-oxononanoate + CO2 + CoA in the cytosol. 8-amino-7-oxononanoate synthase (EC 2.3.1.47), encoded by 469621.3.peg.660.
- 8-Amino-7-oxononanoate + S-Adenosyl-L-methionine ⇌ S-Adenosyl-4-methylthio-2-oxobutanoate + 7,8-Diaminononanoate in the cytosol. adenosylmethionine-8-amino-7-oxononanoate transaminase (EC 2.6.1.62), encoded by 469621.3.peg.401.
- ATP + CO2 + 7,8-Diaminononanoate → ADP + Dethiobiotin + 3 H+ + phosphate in the cytosol. dethiobiotin synthase (EC 6.3.3.3), encoded by 469621.3.peg.400.
- S-Adenosyl-L-methionine + Dethiobiotin + Sulfur → Biotin + 5-Deoxyadenosine + H+ + L-methionine in the cytosol. Biotin synthase (EC 2.8.1.6), encoded by 469621.3.peg.399.
- L-alanine + H+ + Pimeloyl-ACP ⇌ 8-Amino-7-oxononanoate + acyl carrier protein + CO2 in the cytosol. 8-amino-7-oxononanoate synthase (pimeloyl-ACP) (EC 2.3.1.47), encoded by 469621.3.peg.660.
- Biotinyl-5-AMP + Diphosphate → ATP + Biotin + H+ in the cytosol. biotin-[acetyl-CoA-carboxylase] ligase, irreversible (EC 6.2.1.11, 6.3.4.9, 6.3.4.10, 6.3.4.11, 6.3.4.15), encoded by 469621.3.peg.1571.
- Holocarboxylase (biotin covalent bound to Lys residue of apoC) + ATP + Bicarbonate → ADP + Carboxybiotin-carboxyl-carrier protein + H+ + phosphate in the cytosol. biotin-carboxyl-carrier-protein:carbon-dioxide ligase (ADP-forming), encoded by 469621.3.peg.1571.
- S-Adenosyl-L-methionine + Malonyl-CoA → S-Adenosyl-L-homocysteine + Malonyl-CoA methyl ester in the cytosol. Malonyl-CoA methyltransferase BioC (EC 2.1.1.197), no gene assigned.
- H+ + Malonyl-[acyl-carrier protein] + Malonyl-CoA methyl ester → 3-ketoglutaryl-ACP methyl ester + CO2 + CoA in the cytosol. Malonyl-CoA condensation catalyzed by FabH, encoded by 469621.3.peg.658.
- 3-ketoglutaryl-ACP methyl ester + H+ + NADPH → 3-hydroxyglutaryl-ACP methyl ester + NADP+ in the cytosol. 3-ketoacyl-ACP-reductase (FabG), encoded by 469621.3.peg.658.
- 3-hydroxyglutaryl-ACP methyl ester → Enoylglutaryl-ACP methyl ester + H2O in the cytosol. 3-hydroxyacyl-ACP-dehydratase (FabZ), encoded by 469621.3.peg.658.
- Enoylglutaryl-ACP methyl ester + H+ + NADPH → Glutaryl-ACP methyl ester + NADP+ in the cytosol. Enoyl-ACP-reductase (FabI), encoded by 469621.3.peg.658.
- Glutaryl-ACP methyl ester + H+ + Malonyl-[acyl-carrier protein] → 3-ketopimeloyl-ACP methyl ester + acyl carrier protein + CO2 in the cytosol. Glutaryl-ACP condensation catalyzed by FabB or FabF, encoded by 469621.3.peg.658.
- 3-ketopimeloyl-ACP methyl ester + H+ + NADPH → 3-hydroxypimeloyl-ACP methyl ester + NADP+ in the cytosol. 3-ketoacyl-ACP-reductase (FabG), encoded by 469621.3.peg.658.
- 3-hydroxypimeloyl-ACP methyl ester → Enoylpimeloyl-ACP methyl ester + H2O in the cytosol. 3-hydroxyacyl-ACP-dehydratase (FabZ), encoded by 469621.3.peg.658.
- Enoylpimeloyl-ACP methyl ester + H+ + NADPH → NADP+ + Pimeloyl-ACP methyl ester in the cytosol. Enoyl-ACP-reductase (FabI), encoded by 469621.3.peg.658.
- H2O + Pimeloyl-ACP methyl ester → H+ + methanol + Pimeloyl-ACP in the cytosol. Cleavage of ester from pimeloyl-ACP methyl ester (BioH) (EC 3.1.1.85), encoded by 469621.3.peg.659.

Genes: 469621.3.peg.658, 469621.3.peg.401, 469621.3.peg.660, 469621.3.peg.1571, 469621.3.peg.399, 469621.3.peg.400, 469621.3.peg.659